even iso-branched-chain fatty acid biosynthesis in an organism or community that the file does not name
Subsystem of bsubtilis (hollowjellyfish0405/GEM-Analysis-gapseq-AlphaGEM-Zebrafish), a genome-scale metabolic model of an organism or community that the file does not name. It holds 71 reactions and 23 genes.

1. L-Leucine:2-oxoglutarate aminotransferase, EC 2.6.1.42
   2-Oxoglutarate + L-Leucine <=> L-Glutamate + 4MOP  (cytosol)
   Genes: sp_O31461_O31461 or sp_P39576_P39576

2. L-Valine:2-oxoglutarate aminotransferase, EC 2.6.1.42
   2-Oxoglutarate + L-Valine <=> L-Glutamate + 3-Methyl-2-oxobutanoate  (cytosol)
   Genes: sp_O31461_O31461 or sp_P39576_P39576

3. L-Isoleucine:2-oxoglutarate aminotransferase, EC 2.6.1.42
   2-Oxoglutarate + L-Isoleucine <=> L-Glutamate + 3MOP  (cytosol)
   Genes: sp_O31461_O31461 or sp_P39576_P39576

4. (S)-3-methyl-2-oxopentanoate:NAD+ 2-oxidoreductase (CoA-methylbutanoylating), EC 1.2.1.25
   NAD + CoA + 3MOP => CO2 + NADH + 2-Methylbutyryl-CoA  (cytosol)
   Genes: (sp_O34324_O34324 or sp_P21880_P21880 or sp_P54533_P54533) and (sp_O34591_O34591 or sp_P21882_P21882 or sp_P37941_P37941) and (sp_P21881_P21881 or sp_P37940_P37940)

5. 3-methyl-2-oxobutanoate:NAD+ oxidoreductase (CoA-mehtylpropanoylating), EC 1.2.1.25
   NAD + CoA + 3-Methyl-2-oxobutanoate => CO2 + NADH + Isobutyryl-CoA  (cytosol)
   Genes: (sp_O34324_O34324 or sp_P21880_P21880 or sp_P54533_P54533) and (sp_O34591_O34591 or sp_P21882_P21882 or sp_P37941_P37941) and (sp_P21881_P21881 or sp_P37940_P37940)

6. 4-methyl-2-oxopentanoate:NAD+ oxidoreductase (CoA-mehtylpropanoylating), EC 1.2.1.25
   NAD + CoA + 4MOP => CO2 + NADH + Isovaleryl-CoA  (cytosol)
   Genes: (sp_O34324_O34324 or sp_P21880_P21880 or sp_P54533_P54533) and (sp_O34591_O34591 or sp_P21882_P21882 or sp_P37941_P37941) and (sp_P21881_P21881 or sp_P37940_P37940)

7. Dodecanoyl-[acyl-carrier protein]:malonyl-CoA C-acyltransferase(decarboxylating, oxoacyl- and enoyl-reducing), EC 2.3.1.86
   H+ + NADH + (2E)-Dodecenoyl-[acp] => NAD + Dodecanoyl-ACP  (cytosol)
   Genes: sp_O07610_O07610 or sp_O31826_O31826 or sp_P23971_P23971 or sp_P94547_P94547 or sp_P96575_P96575 or sp_P54616_P54616

8. dodecanoyl-[acyl-carrier-protein]:malonyl-[acyl-carrier-protein] C-acyltransferase (decarboxylating), EC 2.3.1.180
   H+ + Dodecanoyl-ACP + Malonyl-acyl-carrierprotein- => CO2 + 3-oxotetradecanoyl-acp + ACP  (cytosol)
   Genes: sp_O07610_O07610 or sp_O31826_O31826 or sp_P23971_P23971 or sp_P94547_P94547 or sp_P96575_P96575 or sp_O07600_O07600 or sp_O34340_O34340 or sp_O34746_O34746

9. (3R)-3-Hydroxytetradecanoyl-[acyl-carrier-protein]:NADP+ oxidoreductase, EC 2.3.1.86
   NADP + HMA <=> H+ + NADPH + 3-oxotetradecanoyl-acp  (cytosol)
   Genes: sp_O07610_O07610 or sp_O31826_O31826 or sp_P23971_P23971 or sp_P94547_P94547 or sp_P96575_P96575 or sp_P51831_P51831

10. Dodecanoyl-[acyl-carrier-protein] hydrolase, EC 3.1.2.21
   H2O + Dodecanoyl-ACP => H+ + ACP + ddca  (cytosol)
   Genes: sp_O32220_O32220

11. (3R)-3-Hydroxybutanoyl-[acyl-carrier-protein] hydro-lyase, EC 4.2.1.59, 4.2.1.58, 4.2.1.60, 4.2.1.61
   (R)-3-Hydroxybutanoyl-[acyl-carrier protein] => H2O + But-2-enoyl-[acyl-carrier protein]  (cytosol)
   Genes: sp_P94584_P94584

12. Butyryl-[acyl-carrier protein]:malonyl-CoA C-acyltransferase(decarboxylating, oxoacyl- and enoyl-reducing), EC 2.3.1.86
   H+ + NADH + But-2-enoyl-[acyl-carrier protein] => NAD + Butyryl-ACP  (cytosol)
   Genes: sp_O07610_O07610 or sp_O31826_O31826 or sp_P23971_P23971 or sp_P94547_P94547 or sp_P96575_P96575 or sp_P54616_P54616

13. butyryl-[acyl-carrier protein]:malonyl-[acyl-carrier-protein] C-acyltransferase (decarboxylating), EC 2.3.1.180
   H+ + Butyryl-ACP + Malonyl-acyl-carrierprotein- => CO2 + 3-Oxohexanoyl-[acp] + ACP  (cytosol)
   Genes: sp_O07610_O07610 or sp_O31826_O31826 or sp_P23971_P23971 or sp_P94547_P94547 or sp_P96575_P96575 or sp_O07600_O07600 or sp_O34340_O34340 or sp_O34746_O34746

14. (3R)-3-Hydroxyhexanoyl-[acyl-carrier-protein]:NADP+ oxidoreductase, EC 2.3.1.86
   NADP + D-3-Hydroxyhexanoyl-[acp] <=> H+ + NADPH + 3-Oxohexanoyl-[acp]  (cytosol)
   Genes: sp_O07610_O07610 or sp_O31826_O31826 or sp_P23971_P23971 or sp_P94547_P94547 or sp_P96575_P96575 or sp_P51831_P51831

15. Butyryl-[acyl-carrier protein]:malonyl-CoA C-acyltransferase(decarboxylating, oxoacyl- and enoyl-reducing and thioester-hydrolysing), EC 1.3.1.104, 1.3.1.10
   H+ + NADPH + But-2-enoyl-[acyl-carrier protein] => NADP + Butyryl-ACP  (cytosol)
   Genes: sp_P54616_P54616 or sp_P71079_P71079

16. 3-hydroxyacyl-[acyl-carrier-protein] dehydratase (n-C4:0), EC 4.2.1.59, 4.2.1.58, 4.2.1.60, 4.2.1.61
   (R)-3-Hydroxyacyl-[acyl-carrier protein] <=> H2O + But-2-enoyl-[acyl-carrier protein]  (cytosol)
   Genes: sp_P94584_P94584

17. (3R)-3-Hydroxybutanoyl-[acyl-carrier-protein] hydro-lyase, EC 2.3.1.86
   D-3-Hydroxyhexanoyl-[acp] <=> H2O + (2E)-Hexenoyl-[acp]  (cytosol)
   Genes: sp_O07610_O07610 or sp_O31826_O31826 or sp_P23971_P23971 or sp_P94547_P94547 or sp_P96575_P96575 or sp_P94584_P94584

18. Hexanoyl-[acyl-carrier protein]:malonyl-CoA C-acyltransferase(decarboxylating, oxoacyl- and enoyl-reducing), EC 2.3.1.86
   H+ + NADH + (2E)-Hexenoyl-[acp] => NAD + Hexanoyl-ACP  (cytosol)
   Genes: sp_O07610_O07610 or sp_O31826_O31826 or sp_P23971_P23971 or sp_P94547_P94547 or sp_P96575_P96575 or sp_P54616_P54616

19. hexanoyl-[acyl-carrier protein]:malonyl-[acyl-carrier-protein] C-acyltransferase (decarboxylating), EC 2.3.1.180
   H+ + Hexanoyl-ACP + Malonyl-acyl-carrierprotein- => CO2 + 3-oxooctanoyl-acp + ACP  (cytosol)
   Genes: sp_O07610_O07610 or sp_O31826_O31826 or sp_P23971_P23971 or sp_P94547_P94547 or sp_P96575_P96575 or sp_O07600_O07600 or sp_O34340_O34340 or sp_O34746_O34746

20. (3R)-3-Hydroxyoctanoyl-[acyl-carrier-protein]:NADP+ oxidoreductase, EC 2.3.1.86
   NADP + (R)-3-Hydroxyoctanoyl-[acyl-carrier protein] <=> H+ + NADPH + 3-oxooctanoyl-acp  (cytosol)
   Genes: sp_O07610_O07610 or sp_O31826_O31826 or sp_P23971_P23971 or sp_P94547_P94547 or sp_P96575_P96575 or sp_P51831_P51831

21. Hexanoyl-[acyl-carrier protein]:oxoacyl- and enoyl-reducing and thioester-hydrolysing), EC 1.3.1.104, 1.3.1.10, 1.3.1.39
   H+ + NADPH + (2E)-Hexenoyl-[acp] => NADP + Hexanoyl-ACP  (cytosol)
   Genes: sp_O07610_O07610 or sp_O31826_O31826 or sp_P23971_P23971 or sp_P94547_P94547 or sp_P96575_P96575 or sp_P54616_P54616 or sp_P71079_P71079

22. (3R)-3-Hydroxypalmitoyl-[acyl-carrier-protein] hydro-lyase, EC 2.3.1.86
   R-3-hydroxypalmitoyl-acyl-carrierprotein- <=> H2O + (2E)-Hexadecenoyl-[acp]  (cytosol)
   Genes: sp_O07610_O07610 or sp_O31826_O31826 or sp_P23971_P23971 or sp_P94547_P94547 or sp_P96575_P96575 or sp_P94584_P94584

23. Hexadecanoyl-[acyl-carrier protein]:malonyl-CoA C-acyltransferase(decarboxylating, oxoacyl- and enoyl-reducing), EC 2.3.1.86
   H+ + NADH + (2E)-Hexadecenoyl-[acp] => NAD + hexadecanoyl-acp  (cytosol)
   Genes: sp_O07610_O07610 or sp_O31826_O31826 or sp_P23971_P23971 or sp_P94547_P94547 or sp_P96575_P96575 or sp_P54616_P54616

24. Hexadecanoyl-[acyl-carrier protein:malonyl-CoA C-acyltransferase(decarboxylating, oxoacyl- and enoyl-reducing and thioester-hydrolysing), EC 1.3.1.104, 1.3.1.10
   H+ + NADPH + (2E)-Hexadecenoyl-[acp] => NADP + hexadecanoyl-acp  (cytosol)
   Genes: sp_O07610_O07610 or sp_O31826_O31826 or sp_P23971_P23971 or sp_P94547_P94547 or sp_P96575_P96575 or sp_P54616_P54616 or sp_P71079_P71079

25. trans hexadecenoyl-[acp] reductase, EC 1.3.1.9
   H+ + NADH + (2E)-Hexadecenoyl-[acp] => NAD + Palmitoyl-ACP  (cytosol)
   Genes: sp_P54616_P54616

26. trans hexadecenoyl-[acp] reductase (NADPH, B-specific), EC 1.3.1.104, 1.3.1.10, 1.3.1.39
   H+ + NADPH + (2E)-Hexadecenoyl-[acp] <=> NADP + Palmitoyl-ACP  (cytosol)
   Genes: sp_P54616_P54616 or sp_P71079_P71079

27. (3R)-3-Hydroxybutanoyl-[acyl-carrier-protein] hydro-lyase, EC 2.3.1.86
   (R)-3-Hydroxyoctanoyl-[acyl-carrier protein] => H2O + (2E)-Octenoyl-[acp]  (cytosol)
   Genes: sp_O07610_O07610 or sp_O31826_O31826 or sp_P23971_P23971 or sp_P94547_P94547 or sp_P96575_P96575 or sp_P94584_P94584

28. Octanoyl-[acyl-carrier protein]:malonyl-CoA C-acyltransferase(decarboxylating, oxoacyl- and enoyl-reducing), EC 2.3.1.86
   H+ + NADH + (2E)-Octenoyl-[acp] => NAD + Octanoyl-ACP  (cytosol)
   Genes: sp_O07610_O07610 or sp_O31826_O31826 or sp_P23971_P23971 or sp_P94547_P94547 or sp_P96575_P96575 or sp_P54616_P54616

29. Octanoyl-[acyl-carrier protein]:malonyl-[acyl-carrier-protein] C-acyltransferase (decarboxylating), EC 2.3.1.180
   H+ + Octanoyl-ACP + Malonyl-acyl-carrierprotein- => CO2 + 3-oxodecanoyl-acp + ACP  (cytosol)
   Genes: sp_O07610_O07610 or sp_O31826_O31826 or sp_P23971_P23971 or sp_P94547_P94547 or sp_P96575_P96575 or sp_O07600_O07600 or sp_O34340_O34340 or sp_O34746_O34746

30. (3R)-3-Hydroxydecanoyl-[acyl-carrier-protein]:NADP+ oxidoreductase, EC 2.3.1.86
   H+ + NADPH + 3-oxodecanoyl-acp => NADP + (R)-3-Hydroxydecanoyl-[acyl-carrier protein]  (cytosol)
   Genes: sp_O07610_O07610 or sp_O31826_O31826 or sp_P23971_P23971 or sp_P94547_P94547 or sp_P96575_P96575 or sp_P51831_P51831

31. (3R)-3-Hydroxybutanoyl-[acyl-carrier-protein] hydro-lyase, EC 2.3.1.86
   (R)-3-Hydroxydecanoyl-[acyl-carrier protein] <=> H2O + (2E)-Decenoyl-[acp]  (cytosol)
   Genes: sp_O07610_O07610 or sp_O31826_O31826 or sp_P23971_P23971 or sp_P94547_P94547 or sp_P96575_P96575 or sp_P94584_P94584

32. Decanoyl-[acyl-carrier protein]:malonyl-CoA C-acyltransferase(decarboxylating, oxoacyl- and enoyl-reducing), EC 2.3.1.86
   H+ + NADH + (2E)-Decenoyl-[acp] => NAD + Decanoyl-ACP  (cytosol)
   Genes: sp_O07610_O07610 or sp_O31826_O31826 or sp_P23971_P23971 or sp_P94547_P94547 or sp_P96575_P96575 or sp_P54616_P54616

33. Decanoyl-[acyl-carrier protein]:malonyl-[acyl-carrier-protein] C-acyltransferase (decarboxylating), EC 2.3.1.180
   H+ + Decanoyl-ACP + Malonyl-acyl-carrierprotein- => CO2 + 3-oxododecanoyl-acp + ACP  (cytosol)
   Genes: sp_O07610_O07610 or sp_O31826_O31826 or sp_P23971_P23971 or sp_P94547_P94547 or sp_P96575_P96575 or sp_O07600_O07600 or sp_O34340_O34340 or sp_O34746_O34746

34. (3R)-3-Hydroxydodecanoyl-[acyl-carrier-protein]:NADP+ oxidoreductase, EC 2.3.1.86
   NADP + D-3-Hydroxydodecanoyl-[acp] <=> H+ + NADPH + 3-oxododecanoyl-acp  (cytosol)
   Genes: sp_O07610_O07610 or sp_O31826_O31826 or sp_P23971_P23971 or sp_P94547_P94547 or sp_P96575_P96575 or sp_P51831_P51831

35. fatty-acyl-ACP hydrolase, EC 3.1.2.14
   H2O + Decanoyl-ACP => H+ + ACP + Decanoate  (cytosol)

36. Decanoyl-[acyl-carrier protein]:malonyl-CoA C-acyltransferase(decarboxylating, oxoacyl- and enoyl-reducing and thioester-hydrolysing), EC 1.3.1.104, 1.3.1.10
   H+ + NADPH + (2E)-Decenoyl-[acp] => NADP + Decanoyl-ACP  (cytosol)
   Genes: sp_O07610_O07610 or sp_O31826_O31826 or sp_P23971_P23971 or sp_P94547_P94547 or sp_P96575_P96575 or sp_P54616_P54616 or sp_P71079_P71079

37. fatty-acyl-ACP hydrolase, EC 3.1.2.14
   H2O + Octanoyl-ACP => H+ + ACP + octanoate  (cytosol)

38. Octanoyl-[acyl-carrier protein]:malonyl-CoA C-acyltransferase(decarboxylating, oxoacyl- and enoyl-reducing and thioester-hydrolysing), EC 1.3.1.104, 1.3.1.10, 1.3.1.39
   H+ + NADPH + (2E)-Octenoyl-[acp] => NADP + Octanoyl-ACP  (cytosol)
   Genes: sp_O07610_O07610 or sp_O31826_O31826 or sp_P23971_P23971 or sp_P94547_P94547 or sp_P96575_P96575 or sp_P54616_P54616 or sp_P71079_P71079

39. (3R)-3-Hydroxypalmitoyl-[acyl-carrier-protein] hydro-lyase, EC 2.3.1.86
   HMA <=> H2O + (2E)-Tetradecenoyl-[acp]  (cytosol)
   Genes: sp_O07610_O07610 or sp_O31826_O31826 or sp_P23971_P23971 or sp_P94547_P94547 or sp_P96575_P96575 or sp_P94584_P94584

40. Tetradecanoyl-[acyl-carrier protein]:malonyl-CoA C-acyltransferase(decarboxylating, oxoacyl- and enoyl-reducing), EC 2.3.1.86
   H+ + NADH + (2E)-Tetradecenoyl-[acp] => NAD + Myristoyl-ACP  (cytosol)
   Genes: sp_O07610_O07610 or sp_O31826_O31826 or sp_P23971_P23971 or sp_P94547_P94547 or sp_P96575_P96575 or sp_P54616_P54616

41. Tetradecanoyl-[acyl-carrier protein]:malonyl-[acyl-carrier-protein] C-acyltransferase (decarboxylating), EC 2.3.1.180
   H+ + Myristoyl-ACP + Malonyl-acyl-carrierprotein- => CO2 + 3-oxohexadecanoyl-acp + ACP  (cytosol)
   Genes: sp_O07610_O07610 or sp_O31826_O31826 or sp_P23971_P23971 or sp_P94547_P94547 or sp_P96575_P96575 or sp_O07600_O07600 or sp_O34340_O34340 or sp_O34746_O34746

42. (3R)-3-Hydroxypalmitoyl-[acyl-carrier-protein]:NADP+ oxidoreductase, EC 2.3.1.86
   NADP + R-3-hydroxypalmitoyl-acyl-carrierprotein- <=> H+ + NADPH + 3-oxohexadecanoyl-acp  (cytosol)
   Genes: sp_O07610_O07610 or sp_O31826_O31826 or sp_P23971_P23971 or sp_P94547_P94547 or sp_P96575_P96575 or sp_P51831_P51831

43. fatty-acyl-ACP hydrolase, EC 3.1.2.14
   H2O + Myristoyl-ACP => H+ + ACP + Myristic acid  (cytosol)

44. Tetradecanoyl-[acyl-carrier protein]:malonyl-CoA C-acyltransferase(decarboxylating, oxoacyl- and enoyl-reducing and thioester-hydrolysing), EC 1.3.1.104, 1.3.1.10
   H+ + NADPH + (2E)-Tetradecenoyl-[acp] => NADP + Myristoyl-ACP  (cytosol)
   Genes: sp_O07610_O07610 or sp_O31826_O31826 or sp_P23971_P23971 or sp_P94547_P94547 or sp_P96575_P96575 or sp_P54616_P54616 or sp_P71079_P71079

45. (3R)-3-Hydroxybutanoyl-[acyl-carrier protein]:NADP+ oxidoreductase, EC 2.3.1.86
   NADP + (R)-3-Hydroxybutanoyl-[acyl-carrier protein] <=> H+ + NADPH + Acetoacetyl-ACP  (cytosol)
   Genes: sp_O07610_O07610 or sp_O31826_O31826 or sp_P23971_P23971 or sp_P94547_P94547 or sp_P96575_P96575 or sp_P51831_P51831

46. Acyl-[acyl-carrier-protein]:malonyl-[acyl-carrier-protein] C-acyltransferase (decarboxylating), EC 2.3.1.180
   H+ + Malonyl-acyl-carrierprotein- + Acetyl-ACP => CO2 + Acetoacetyl-ACP + ACP  (cytosol)
   Genes: sp_O07610_O07610 or sp_O31826_O31826 or sp_P23971_P23971 or sp_P94547_P94547 or sp_P96575_P96575 or sp_O07600_O07600 or sp_O34340_O34340 or sp_O34746_O34746

47. Dodecanoyl-[acyl-carrier protein]: malonyl-CoA C-acyltransferase(decarboxylating, oxoacyl- and enoyl-reducing and thioester-hydrolysing), EC 1.3.1.104, 1.3.1.10, 1.3.1.39
   H+ + NADPH + (2E)-Dodecenoyl-[acp] => NADP + Dodecanoyl-ACP  (cytosol)
   Genes: sp_O07610_O07610 or sp_O31826_O31826 or sp_P23971_P23971 or sp_P94547_P94547 or sp_P96575_P96575 or sp_P54616_P54616 or sp_P71079_P71079

48. acyl-[acyl-carrier-protein]:NAD+ oxidoreductase, EC 1.3.1.9
   H+ + NADH + trans-2,3-Dehydroacyl-[acyl-carrier protein] => NAD + Acyl-[acyl-carrier protein]  (cytosol)
   Genes: sp_P54616_P54616

49. Acyl-[acyl-carrier protein]:NADP+ oxidoreductase (A-specific), EC 1.3.1.104, 1.3.1.10, 1.3.1.39
   H+ + NADPH + trans-2,3-Dehydroacyl-[acyl-carrier protein] => NADP + Acyl-[acyl-carrier protein]  (cytosol)
   Genes: sp_P54616_P54616 or sp_P71079_P71079

50. (3R)-3-Hydroxypalmitoyl-[acyl-carrier protein] hydro-lyase, EC 4.2.1.59, 4.2.1.58, 4.2.1.60, 4.2.1.61
   R-3-hydroxypalmitoyl-acyl-carrierprotein- <=> H2O + 2-Hexadecenoyl-[acyl-carrier protein]  (cytosol)
   Genes: sp_P94584_P94584

51. rxn07579, EC 1.3.1.9
   H+ + NADH + (2E)-Octadecenoyl-[acp] => NAD + Stearoyl-[acyl-carrier protein]  (cytosol)
   Genes: sp_P54616_P54616

52. RXN-9548, EC 3.1.2.14
   H2O + Stearoyl-[acyl-carrier protein] => H+ + ACP + ocdca  (cytosol)

53. 3-oxoacyl-[acyl-carrier-protein] reductase (n-C12:1), EC 1.1.1.100
   H+ + NADPH + 3-oxo-cis-dodec-5-enoyl-[acyl-carrier protein] <=> NADP + (R)-3-hydroxy-cis-dodec-5-enoyl-[acyl-carrier protein]  (cytosol)
   Genes: sp_P51831_P51831

54. 3-hydroxyacyl-[acyl-carrier-protein] dehydratase (n-C12:1), EC 4.2.1.59, 4.2.1.58, 4.2.1.60, 4.2.1.61
   (R)-3-hydroxy-cis-dodec-5-enoyl-[acyl-carrier protein] => H2O + trans-3-cis-5-dodecenoyl-[acyl-carrier protein]  (cytosol)
   Genes: sp_P94584_P94584

55. enoyl-[acyl-carrier-protein] reductase (NADH) (n-C12:1), EC 1.3.1.9
   H+ + NADH + trans-3-cis-5-dodecenoyl-[acyl-carrier protein] <=> NAD + cis-dodec-5-enoyl-[acyl-carrier protein]  (cytosol)
   Genes: sp_P54616_P54616

56. enoyl-[acyl-carrier-protein] reductase (NADPH) (n-C12:1), EC 1.3.1.104, 1.3.1.10
   H+ + NADPH + trans-3-cis-5-dodecenoyl-[acyl-carrier protein] <=> NADP + cis-dodec-5-enoyl-[acyl-carrier protein]  (cytosol)
   Genes: sp_P54616_P54616 or sp_P71079_P71079

57. 3-oxoacyl-[acyl-carrier-protein] reductase (n-C14:1), EC 1.1.1.100
   H+ + NADPH + 3-oxo-cis-myristol-7-eoyl-[acyl-carrier protein] <=> NADP + (R)-3-hydroxy-cis-myristol-7-eoyl-[acyl-carrier protein]  (cytosol)
   Genes: sp_P51831_P51831

58. 3-hydroxyacyl-[acyl-carrier-protein] dehydratase (n-C14:1), EC 4.2.1.59, 4.2.1.58, 4.2.1.60, 4.2.1.61
   (R)-3-hydroxy-cis-myristol-7-eoyl-[acyl-carrier protein] => H2O + trans-3-cis-7-myristoleoyl-[acyl-carrier protein]  (cytosol)
   Genes: sp_P94584_P94584

59. enoyl-[acyl-carrier-protein] reductase (NADH) (n-C14:1), EC 1.3.1.9
   H+ + NADH + trans-3-cis-7-myristoleoyl-[acyl-carrier protein] <=> NAD + Tetradecenoyl-ACP  (cytosol)
   Genes: sp_P54616_P54616

60. enoyl-[acyl-carrier-protein] reductase (NADPH) (n-C14:1), EC 1.3.1.104, 1.3.1.10
   H+ + NADPH + trans-3-cis-7-myristoleoyl-[acyl-carrier protein] <=> NADP + Tetradecenoyl-ACP  (cytosol)
   Genes: sp_P54616_P54616 or sp_P71079_P71079

61. 3-oxoacyl-[acyl-carrier-protein] reductase (n-C16:1), EC 1.1.1.100
   H+ + NADPH + 3-oxo-cis-palm-9-eoyl-[acyl-carrier protein] <=> NADP + (R)-3-hydroxy-cis-palm-9-eoyl-[acyl-carrier protein]  (cytosol)
   Genes: sp_P51831_P51831

62. 3-hydroxyacyl-[acyl-carrier-protein] dehydratase (n-C16:1), EC 4.2.1.59, 4.2.1.58, 4.2.1.60, 4.2.1.61
   (R)-3-hydroxy-cis-palm-9-eoyl-[acyl-carrier protein] => H2O + trans-3-cis-9-palmitoleoyl-[acyl-carrier protein]  (cytosol)
   Genes: sp_P94584_P94584

63. enoyl-[acyl-carrier-protein] reductase (NADH) (n-C16:1), EC 1.3.1.9
   H+ + NADH + trans-3-cis-9-palmitoleoyl-[acyl-carrier protein] <=> NAD + Hexadecenoyl-ACP  (cytosol)
   Genes: sp_P54616_P54616

64. enoyl-[acyl-carrier-protein] reductase (NADPH) (n-C16:1), EC 1.3.1.104, 1.3.1.10
   H+ + NADPH + trans-3-cis-9-palmitoleoyl-[acyl-carrier protein] <=> NADP + Hexadecenoyl-ACP  (cytosol)
   Genes: sp_P54616_P54616 or sp_P71079_P71079

65. 3-oxoacyl-[acyl-carrier-protein] reductase (n-C18:0), EC 1.1.1.100
   H+ + NADPH + 3-Oxooctadecanoyl-[acyl-carrier protein] <=> NADP + R-3-Hydroxyoctadecanoyl-acyl-carrierprotein-  (cytosol)
   Genes: sp_P51831_P51831

66. 3-hydroxyacyl-[acyl-carrier-protein] dehydratase (n-C18:0), EC 4.2.1.59, 4.2.1.58, 4.2.1.60, 4.2.1.61
   R-3-Hydroxyoctadecanoyl-acyl-carrierprotein- => H2O + trans-octadec-2-enoyl-[acyl-carrier protein]  (cytosol)
   Genes: sp_P94584_P94584

67. 3-oxoacyl-[acyl-carrier-protein] reductase (n-C18:1), EC 1.1.1.100
   H+ + NADPH + 3-oxo-cis-vacc-11-enoyl-[acyl-carrier protein] <=> NADP + (R)-3-hydroxy-cis-vacc-11-enoyl-[acyl-carrier protein]  (cytosol)
   Genes: sp_P51831_P51831

68. 3-hydroxyacyl-[acyl-carrier-protein] dehydratase (n-C18:1), EC 4.2.1.59, 4.2.1.58, 4.2.1.60, 4.2.1.61
   (R)-3-hydroxy-cis-vacc-11-enoyl-[acyl-carrier protein] => H2O + trans-3-cis-11-vacceoyl-[acyl-carrier protein]  (cytosol)
   Genes: sp_P94584_P94584

69. enoyl-[acyl-carrier-protein] reductase (NADH) (n-C18:1), EC 1.3.1.9
   H+ + NADH + trans-3-cis-11-vacceoyl-[acyl-carrier protein] <=> NAD + Octadecenoyl-ACP  (cytosol)
   Genes: sp_P54616_P54616

70. enoyl-[acyl-carrier-protein] reductase (NADPH) (n-C18:1), EC 1.3.1.104, 1.3.1.10
   H+ + NADPH + trans-3-cis-11-vacceoyl-[acyl-carrier protein] <=> NADP + Octadecenoyl-ACP  (cytosol)
   Genes: sp_P54616_P54616 or sp_P71079_P71079

71. fatty-acyl-ACP hydrolase, EC 3.1.2.14
   H2O + Octadecanoyl-ACP => H+ + ACP + ocdca  (cytosol)